Model Exported from COBRA Toolbox (LucianaMartins26/DielModels): genome-scale metabolic model of an organism or community that the file does not name
File potato_mat.xml in the GitHub repository LucianaMartins26/DielModels.

The model has 2064 reactions, 1940 metabolites and 2751 genes. Metabolites by compartment: cytosol 1927, extracellular space 13.
The model file names no subsystems; reactions are grouped by the subsystem or pathway that their identifiers have in BiGG, VMH, KEGG or MetaCyc, so a group may be only a fragment of its pathway.

Subsystems (reactions, genes):
- Reactions with no subsystem: 173, 601
- Purine metabolism: 83, 164
- Pyrimidine metabolism: 77, 131
- Fatty acid biosynthesis: 54, 51
- Carotenoid biosynthesis: 52, 34
- Flavonoid biosynthesis: 49, 20
- Phenylpropanoid biosynthesis: 49, 214
- Arginine and proline metabolism: 46, 68
- Glycerophospholipid metabolism: 46, 77
- Porphyrin and chlorophyll metabolism: 46, 48
- Ubiquinone and other terpenoid-quinone biosynthesis: 45, 52
- Steroid biosynthesis: 41, 40
- Cysteine and methionine metabolism: 40, 103
- Diterpenoid biosynthesis: 31, 44
- Starch and sucrose metabolism: 31, 166
- Glycine, serine and threonine metabolism: 30, 73
- Fatty acid elongation: 29, 49
- Glycolysis / Gluconeogenesis: 29, 137
- Terpenoid backbone biosynthesis: 29, 55
- N-Glycan biosynthesis: 27, 37
- Valine, leucine and isoleucine degradation: 27, 51
- Cyanoamino acid metabolism: 26, 43
- Inositol phosphate metabolism: 26, 52
- alpha-Linolenic acid metabolism: 25, 47
- Brassinosteroid biosynthesis: 25, 11
- Tyrosine metabolism: 25, 46
- Galactose metabolism: 24, 38
- Alanine, aspartate and glutamate metabolism: 22, 47
- Aminoacyl-tRNA biosynthesis: 22, 49
- Fructose and mannose metabolism: 22, 78
- Zeatin biosynthesis: 22, 62
- Tryptophan metabolism: 21, 46
- Metabolism of xenobiotics by cytochrome P450: 21, 76
- Sphingolipid metabolism: 21, 26
- Glutathione metabolism: 20, 94
- Glycerolipid metabolism: 20, 72
- Phenylalanine, tyrosine and tryptophan biosynthesis: 20, 39
- Biosynthesis of unsaturated fatty acids: 19, 24
- Folate biosynthesis: 17, 18
- Amino sugar and nucleotide sugar metabolism: 16, 29
- Anthocyanin biosynthesis: 16, 3
- Pentose and glucuronate interconversions: 16, 99
- Citrate cycle (TCA cycle): 16, 40
- Nicotinate and nicotinamide metabolism: 16, 21
- Pantothenate and CoA biosynthesis: 16, 24
- Biotin metabolism: 15, 19
- Fatty Acid Degradation: 15, 40
- One carbon pool by folate: 15, 9
- Valine, leucine and isoleucine biosynthesis: 15, 19
- Thiamine metabolism: 15, 10
- Lysine degradation: 14, 31
- Pentose phosphate pathway: 14, 32
- Pyruvate metabolism: 14, 38
- Vitamin B6 metabolism: 14, 17
- Drug metabolism - other enzymes: 14, 17
- Exchange and demand reactions: 14, 0
- Ascorbate and aldarate metabolism: 13, 40
- Glyoxylate and dicarboxylate metabolism: 13, 34
- Histidine metabolism: 13, 33
- Phenylalanine metabolism: 13, 52
- Steroid hormone biosynthesis: 13, 30
- Transport: 13, 0
- Selenocompound metabolism: 12, 19
- Riboflavin metabolism: 11, 12
- beta-Alanine metabolism: 10, 47
- Lysine biosynthesis: 10, 7
- Cutin, suberine and wax biosynthesis: 10, 43
- Arachidonic acid metabolism: 9, 13
- Ether lipid metabolism: 9, 29
- Glycosylphosphatidylinositol (GPI)-anchor biosynthesis: 9, 21
- Nitrogen metabolism: 9, 19
- Glucosinolate biosynthesis: 8, 7
- Lipopolysaccharide biosynthesis: 8, 7
- Sesquiterpenoid and triterpenoid biosynthesis: 8, 15
- Sulfur metabolism: 8, 14
- Caffeine metabolism: 7, 2
- Propanoate metabolism: 7, 8
- Flavone and flavonol biosynthesis: 6, 1
- Limonene and pinene degradation: 6, 9
- Aminobenzoate degradation: 6, 6
- Chlorocyclohexane and chlorobenzene degradation: 6, 3
- vitamin E biosynthesis (tocotrienols): 6, 6
- Benzoxazinoid biosynthesis: 5, 0
- Carbon fixation in photosynthetic organisms: 5, 19
- Methane metabolism: 5, 32
- Monoterpenoid biosynthesis: 5, 10
- Tropane, piperidine and pyridine alkaloid biosynthesis: 5, 27
- Chloroalkane and chloroalkene degradation: 5, 18
- Drug metabolism - cytochrome P450: 5, 82
- Glycosaminoglycan degradation: 4, 9
- Linoleic acid metabolism: 4, 22
- Lipoic acid metabolism: 4, 6
- Peptidoglycan biosynthesis: 4, 2
- Streptomycin biosynthesis: 4, 14
- Taurine and hypotaurine metabolism: 4, 15
- Bisphenol degradation: 4, 1
- Phosphonate and phosphinate metabolism: 3, 6
- Various types of N-glycan biosynthesis: 3, 6
- Fluorobenzoate degradation: 3, 6
- phytyl diphosphate biosynthesis: 3, 2
- Retinol metabolism: 3, 2
- Glycosphingolipid biosynthesis - ganglio series: 2, 1
- Glycosphingolipid biosynthesis - globo series: 2, 6
- Indole alkaloid biosynthesis: 2, 0
- Other types of O-glycan biosynthesis: 2, 4
- Stilbenoid, diarylheptanoid and gingerol biosynthesis: 2, 1
- spermine and spermidine degradation I: 2, 0
- inositol diphosphates biosynthesis: 2, 2
- Glycosaminoglycan biosynthesis - chondroitin sulfate / dermatan sulfate: 2, 2
- Naphthalene degradation: 2, 10
- Toluene degradation: 2, 3
- Butanoate metabolism: 2, 2
- molybdenum cofactor biosynthesis: 2, 1
- Synthesis and degradation of ketone bodies: 2, 6
- Benzoate degradation: 1, 1
- Carbon fixation pathways in prokaryotes: 1, 0
- L-cysteine degradation III: 1, 2
- superpathway of seleno-compound metabolism: 1, 11
- polymethylated kaempferol biosynthesis: 1, 0
- acetyl-CoA fermentation to butanoate II: 1, 1
- anaerobic aromatic compound degradation (Thauera aromatica): 1, 0
- unsaturated, even numbered fatty acid beta-oxidation: 1, 0
- superpathway of ergosterol biosynthesis I: 1, 4
- lipoxin biosynthesis: 1, 0
- pentose phosphate pathway (oxidative branch) I: 1, 4
- superpathway of (Kdo)2-lipid A biosynthesis: 1, 1
- superpathway of branched chain amino acid biosynthesis: 1, 2
- Styrene degradation: 1, 3
- Biosynthesis of ansamycins: 1, 3
- 1D-myo-inositol hexakisphosphate biosynthesis III (Spirodela polyrrhiza): 1, 1
- Polycyclic aromatic hydrocarbon degradation: 1, 1
- Geraniol degradation: 1, 3
- superpathway of cytosolic glycolysis (plants), pyruvate dehydrogenase and TCA cycle: 1, 9
- Polyketide sugar unit biosynthesis: 1, 1
- Rapoport-Luebering glycolytic shunt: 1, 2
- arachidonate metabolites biosynthesis: 1, 2
- heterolactic fermentation: 1, 3
- phytol salvage pathway: 1, 1
- ascorbate glutathione cycle: 1, 0
- 1,2-propanediol biosynthesis from lactate (engineered): 1, 2
- aminopropanol phosphate biosynthesis II: 1, 0
- plastoquinol-9 biosynthesis I: 1, 2
- formaldehyde oxidation II (glutathione-dependent): 1, 0
- L-glutamate degradation V (via hydroxyglutarate): 1, 0